A KEGG organism pathway
Organism: Pseudomonas khavaziana (Prokaryotes > Bacteria > other Gammaproteobacteria > Pseudomonas)
Projected from a reference pathway through KEGG orthologs, so not all of it need apply to this organism.
Only part of this genome's gene assignments is listed here. (part 3 of 6)

[Reaction sequence 30]
4. From the substrate of step 2: Glycine + Tetrahydrofolate <=> Ammonia + 5,10-Methylenetetrahydrofolate. Glycine + Tetrahydrofolate + NAD+ <=> 5,10-Methylenetetrahydrofolate + Ammonia + CO2 + NADH + H+ (R01221, EC 1.4.1.27). Catalysed by glycine cleavage system P protein (glycine dehydrogenase): gcvP; dihydrolipoyl dehydrogenase: lpdA; glycine cleavage system T protein (aminomethyltransferase): gcvT; glycine cleavage system H protein: gcvH (QYQ93_23085), gcvH (QYQ93_28025).

[Reaction sequence 31]
1. 3-Methyl-2-oxobutanoic acid + Acetyl-CoA <=> alpha-Isopropylmalate. alpha-Isopropylmalate + CoA <=> Acetyl-CoA + 3-Methyl-2-oxobutanoic acid + H2O (R01213, EC 2.3.3.13). Catalysed by 2-isopropylmalate synthase: leuA (QYQ93_23890).
2. alpha-Isopropylmalate => (2R,3S)-3-Isopropylmalate. alpha-Isopropylmalate <=> 2-Isopropylmaleate + H2O (R03968, EC 4.2.1.33). Catalysed by 3-isopropylmalate/(R)-2-methylmalate dehydratase large subunit: leuC (QYQ93_10355), leuC (QYQ93_19445); 3-isopropylmalate/(R)-2-methylmalate dehydratase small subunit: leuD (QYQ93_10360), leuD (QYQ93_19440). Then: (2R,3S)-3-Isopropylmalate <=> 2-Isopropylmaleate + H2O (R04001, EC 4.2.1.33). Catalysed by 3-isopropylmalate/(R)-2-methylmalate dehydratase large subunit: leuC; 3-isopropylmalate/(R)-2-methylmalate dehydratase small subunit: leuD.
3. (2R,3S)-3-Isopropylmalate <=> 4-Methyl-2-oxopentanoate. (2R,3S)-3-Isopropylmalate + NAD+ <=> (2S)-2-Isopropyl-3-oxosuccinate + NADH + H+ (R04426, EC 1.1.1.85). Catalysed by 3-isopropylmalate dehydrogenase: leuB (QYQ93_19430). Then: 4-Methyl-2-oxopentanoate + CO2 <=> (2S)-2-Isopropyl-3-oxosuccinate (R01652). Non-enzymatic.

[Reaction sequence 32 (genes listed for only part of it)]
1. L-Arginine <=> N2-Succinyl-L-arginine. Succinyl-CoA + L-Arginine <=> CoA + N2-Succinyl-L-arginine (R00832, EC 2.3.1.109). Catalysed by arginine N-succinyltransferase: astA (QYQ93_22365), aruF (QYQ93_22370).
2. N2-Succinyl-L-arginine <=> N2-Succinyl-L-ornithine. N2-Succinyl-L-arginine + 2 H2O <=> N2-Succinyl-L-ornithine + CO2 + 2 Ammonia (R04189, EC 3.5.3.23). Catalysed by succinylarginine dihydrolase: astB (QYQ93_22355).
3. N2-Succinyl-L-ornithine <=> N-Succinyl-L-glutamate 5-semialdehyde. Reaction R04217.
4. N-Succinyl-L-glutamate 5-semialdehyde <=> N-Succinyl-L-glutamate. N-Succinyl-L-glutamate 5-semialdehyde + NAD+ + H2O <=> N-Succinyl-L-glutamate + NADH + H+ (R05049, EC 1.2.1.71). Catalysed by succinylglutamic semialdehyde dehydrogenase: astD (QYQ93_22360).
5. N-Succinyl-L-glutamate <=> L-Glutamate. N-Succinyl-L-glutamate + H2O <=> L-Glutamate + Succinate (R00411, EC 3.5.1.96). Catalysed by succinylglutamate desuccinylase: astE (QYQ93_22345).

[Reaction sequence 33]
1. Octanoyl-[acp] <=> [Lipoyl-carrier protein E2]-N6-octanoyl-L-lysine. Octanoyl-[acp] + Lipoyl-carrier protein E2 <=> [Lipoyl-carrier protein E2]-N6-octanoyl-L-lysine + Acyl-carrier protein (R12427, EC 2.3.1.181). Catalysed by lipoyl(octanoyl) transferase: lipB (QYQ93_25660).
2. [Lipoyl-carrier protein E2]-N6-octanoyl-L-lysine <=> Enzyme N6-(dihydrolipoyl)lysine. [Lipoyl-carrier protein E2]-N6-octanoyl-L-lysine + [Fe-S] cluster scaffold protein carrying a [4Fe-4S]2+ cluster + 2 S-Adenosyl-L-methionine + 2 Reduced [2Fe-2S] ferredoxin + 8 H+ <=> Enzyme N6-(dihydrolipoyl)lysine + [Fe-S] cluster scaffold protein + 2 Hydrogen sulfide + 4 Fe2+ + 2 L-Methionine + 2 5'-Deoxyadenosine + 2 Oxidized [2Fe-2S] ferredoxin (R12423, EC 2.8.1.8). Catalysed by lipoyl synthase: lipA (QYQ93_25655).
3. From the substrate of step 1: Octanoyl-[acp] <=> [Glycine cleavage system H]-N6-octanoyl-L-lysine. Octanoyl-[acp] + Glycine cleavage system H <=> [Glycine cleavage system H]-N6-octanoyl-L-lysine + Acyl-carrier protein (R12428, EC 2.3.1.181). Catalysed by lipoyl(octanoyl) transferase: lipB.
4. [Glycine cleavage system H]-N6-octanoyl-L-lysine <=> Dihydrolipoylprotein. [Glycine cleavage system H]-N6-octanoyl-L-lysine + [Fe-S] cluster scaffold protein carrying a [4Fe-4S]2+ cluster + 2 S-Adenosyl-L-methionine + 2 Reduced [2Fe-2S] ferredoxin + 8 H+ <=> Dihydrolipoylprotein + [Fe-S] cluster scaffold protein + 2 Hydrogen sulfide + 4 Fe2+ + 2 L-Methionine + 2 5'-Deoxyadenosine + 2 Oxidized [2Fe-2S] ferredoxin (R12424, EC 2.8.1.8). Catalysed by lipoyl synthase: lipA.

[Reaction sequence 34 (genes listed for only part of it)]
1. UDP <=> dUDP. Reaction R02018.
2. dUDP <=> dUTP. ATP + dUDP <=> ADP + dUTP (R02331, EC 2.7.4.6). Catalysed by nucleoside-diphosphate kinase: ndk.
3. dUTP <=> dUMP. dUTP + H2O <=> dUMP + Diphosphate (R02100, EC 3.6.1.23). Catalysed by dUTP diphosphatase: dut (QYQ93_00115).
4. dUMP <=> dTMP. Reaction R02101 or R06613.
5. dTMP <=> dTDP. ATP + dTMP <=> ADP + dTDP (R02094, EC 2.7.4.9). Catalysed by dTMP kinase: QYQ93_06155.
6. dTDP <=> dTTP. ATP + dTDP <=> ADP + dTTP (R02093, EC 2.7.4.6). Catalysed by nucleoside-diphosphate kinase: ndk.

[Reaction sequence 35]
1. 3-Phospho-D-glycerate <=> 3-Phosphonooxypyruvate. 3-Phospho-D-glycerate + NAD+ <=> 3-Phosphonooxypyruvate + NADH + H+ (R01513, EC 1.1.1.95). Catalysed by D-3-phosphoglycerate dehydrogenase / 2-oxoglutarate reductase: serA (QYQ93_27825).
2. 3-Phosphonooxypyruvate <=> O-Phospho-L-serine. O-Phospho-L-serine + 2-Oxoglutarate <=> 3-Phosphonooxypyruvate + L-Glutamate (R04173, EC 2.6.1.52). Catalysed by phosphoserine aminotransferase: serC.
3. O-Phospho-L-serine <=> L-Serine. O-Phospho-L-serine + H2O <=> L-Serine + Orthophosphate (R00582, EC 3.1.3.3). Catalysed by phosphoserine phosphatase: serB (QYQ93_03385); phosphoserine / homoserine phosphotransferase: thrH (QYQ93_21655).

[Reaction sequence 36 (genes listed for only part of it)]
1. IMP <=> N6-(1,2-Dicarboxyethyl)-AMP. Reaction R01135.
2. N6-(1,2-Dicarboxyethyl)-AMP <=> AMP. N6-(1,2-Dicarboxyethyl)-AMP <=> Fumarate + AMP (R01083, EC 4.3.2.2). Catalysed by adenylosuccinate lyase: purB.
3. AMP <=> ADP. ATP + AMP <=> 2 ADP (R00127, EC 2.7.4.3). Catalysed by adenylate kinase: adk (QYQ93_07160).
4. ADP <=> ATP. ATP + NDP <=> ADP + Nucleoside triphosphate (R00331, EC 2.7.4.6). Catalysed by nucleoside-diphosphate kinase: ndk.

[Reaction sequence 37 (genes listed for only part of it)]
1. D-Fructose 6-phosphate + D-Glyceraldehyde 3-phosphate <=> D-Erythrose 4-phosphate + D-Xylulose 5-phosphate. Reaction R01067.
2. D-Erythrose 4-phosphate + D-Fructose 6-phosphate <=> Sedoheptulose 7-phosphate + D-Glyceraldehyde 3-phosphate. Sedoheptulose 7-phosphate + D-Glyceraldehyde 3-phosphate <=> D-Erythrose 4-phosphate + D-Fructose 6-phosphate (R08575, EC 2.2.1.2). Catalysed by transaldolase: tal (QYQ93_08890), tal (QYQ93_17260).
3. Sedoheptulose 7-phosphate + D-Glyceraldehyde 3-phosphate <=> D-Ribose 5-phosphate + D-Xylulose 5-phosphate. Reaction R01641.
4. D-Xylulose 5-phosphate <=> D-Ribulose 5-phosphate. D-Ribulose 5-phosphate <=> D-Xylulose 5-phosphate (R01529, EC 5.1.3.1). Catalysed by ribulose-phosphate 3-epimerase: rpe (QYQ93_26505).
5. D-Ribulose 5-phosphate <=> D-Ribose 5-phosphate. D-Ribose 5-phosphate <=> D-Ribulose 5-phosphate (R01056, EC 5.3.1.6). Catalysed by ribose 5-phosphate isomerase A: rpiA (QYQ93_27790); ribose 5-phosphate isomerase B: rpiB (QYQ93_16750).

[Reaction sequence 38]
1. Choline <=> Betaine aldehyde. Choline + Acceptor <=> Betaine aldehyde + Reduced acceptor (R01025, EC 1.1.99.1). Catalysed by choline dehydrogenase: betA (QYQ93_27070).
2. Betaine aldehyde <=> Betaine. Betaine aldehyde + NAD+ + H2O <=> Betaine + NADH + 2 H+ (R02565, EC 1.2.1.8). Catalysed by betaine-aldehyde dehydrogenase: betB (QYQ93_27065). Alternatively: Betaine aldehyde + NADP+ + H2O <=> Betaine + NADPH + 2 H+ (R02566, EC 1.2.1.8). Catalysed by betaine-aldehyde dehydrogenase: betB.

[Reaction sequence 39]
1. Nitrate <=> Nitrite. Nitrite + Acceptor + H2O <=> Nitrate + Reduced acceptor (R00798, EC 1.7.99.-). Catalysed by nitrate reductase / nitrite oxidoreductase, beta subunit: narH (QYQ93_11405); nitrate reductase gamma subunit: narI (QYQ93_11415).
2. Nitrite <=> Ammonia. Ammonia + 3 NAD+ + 2 H2O <=> Nitrite + 3 NADH + 3 H+ (R00787, EC 1.7.1.4). Catalysed by nitrite reductase [NAD(P)H] small subunit: nirD (QYQ93_21500); nitrite reductase [NAD(P)H] large subunit: nirB (QYQ93_21495). Alternatively: Ammonia + 3 NADP+ + 2 H2O <=> Nitrite + 3 NADPH + 3 H+ (R00789, EC 1.7.1.4). Catalysed by nitrite reductase [NAD(P)H] small subunit: nirD; nitrite reductase [NAD(P)H] large subunit: nirB.

[Reaction sequence 40 (genes listed for only part of it)]
1. Catechol <=> cis,cis-Muconate. Catechol + Oxygen <=> cis,cis-Muconate (R00817, EC 1.13.11.1). Catalysed by catechol 1,2-dioxygenase: catA (QYQ93_24390).
2. cis,cis-Muconate <=> (S)-5-Oxo-2,5-dihydrofuran-2-acetate (R06989, EC 5.5.1.1). Catalysed by muconate cycloisomerase: QYQ93_24400.
3. (S)-5-Oxo-2,5-dihydrofuran-2-acetate <=> 2-Oxo-2,3-dihydrofuran-5-acetate (R06990, EC 5.3.3.4). Catalysed by muconolactone D-isomerase: catC (QYQ93_24395).
4. 2-Oxo-2,3-dihydrofuran-5-acetate <=> 3-Oxoadipate. Reaction R02991.

[Reaction sequence 41 (genes listed for only part of it)]
1. D-Glucose 1-phosphate <=> dTDP-glucose. dTTP + D-Glucose 1-phosphate <=> Diphosphate + dTDP-glucose (R02328, EC 2.7.7.24). Catalysed by glucose-1-phosphate thymidylyltransferase: rfbA (QYQ93_02375).
2. dTDP-glucose <=> dTDP-4-oxo-6-deoxy-D-glucose. dTDP-glucose <=> dTDP-4-oxo-6-deoxy-D-glucose + H2O (R06513, EC 4.2.1.46). Catalysed by dTDP-glucose 4,6-dehydratase: rfbB (QYQ93_02380).
3. dTDP-4-oxo-6-deoxy-D-glucose <=> dTDP-4-dehydro-beta-L-rhamnose (R06514, EC 5.1.3.13). Catalysed by dTDP-4-dehydrorhamnose 3,5-epimerase: rfbC (QYQ93_02370).
4. dTDP-4-dehydro-beta-L-rhamnose <=> dTDP-L-rhamnose. Reaction R02777.

[Reaction sequence 42 (genes listed for only part of it)]
1. Chorismate <=> Prephenate (R01715, EC 5.4.99.5). Catalysed by chorismate mutase / prephenate dehydratase: pheA (QYQ93_09085).
2. Prephenate <=> Phenylpyruvate. Prephenate <=> Phenylpyruvate + H2O + CO2 (R01373, EC 4.2.1.51). Catalysed by chorismate mutase / prephenate dehydratase: pheA.
3. Phenylpyruvate <=> L-Phenylalanine. Reaction R00694.

[Reaction sequence 43 (genes listed for only part of it)]
1. D-Ribulose 5-phosphate <=> D-Arabinose 5-phosphate. Reaction R01530.
2. D-Arabinose 5-phosphate <=> 3-Deoxy-D-manno-octulosonate 8-phosphate. 3-Deoxy-D-manno-octulosonate 8-phosphate + Orthophosphate <=> Phosphoenolpyruvate + D-Arabinose 5-phosphate + H2O (R03254, EC 2.5.1.55). Catalysed by 2-dehydro-3-deoxyphosphooctonate aldolase (KDO 8-P synthase): kdsA (QYQ93_07400).
3. 3-Deoxy-D-manno-octulosonate 8-phosphate <=> 3-Deoxy-D-manno-octulosonate. Reaction R03350.
4. 3-Deoxy-D-manno-octulosonate <=> CMP-3-deoxy-D-manno-octulosonate. CTP + 3-Deoxy-D-manno-octulosonate <=> Diphosphate + CMP-3-deoxy-D-manno-octulosonate (R03351, EC 2.7.7.38). Catalysed by 3-deoxy-manno-octulosonate cytidylyltransferase (CMP-KDO synthetase): kdsB (QYQ93_17475).

[Reaction sequence 44]
1. L-Glutamate <=> gamma-L-Glutamyl-L-cysteine. ATP + L-Glutamate + L-Cysteine <=> ADP + Orthophosphate + gamma-L-Glutamyl-L-cysteine (R00894, EC 6.3.2.2). Catalysed by glutamate---cysteine ligase: gshA (QYQ93_02215).
2. gamma-L-Glutamyl-L-cysteine <=> Glutathione. ATP + gamma-L-Glutamyl-L-cysteine + Glycine <=> ADP + Orthophosphate + Glutathione (R00497, EC 6.3.2.3). Catalysed by glutathione synthase: gshB (QYQ93_27425).

[Reaction sequence 45 (genes listed for only part of it)]
1. L-Glutamate <=> L-Glutamyl 5-phosphate. ATP + L-Glutamate <=> ADP + L-Glutamyl 5-phosphate (R00239, EC 2.7.2.11). Catalysed by glutamate 5-kinase: proB (QYQ93_24280).
2. L-Glutamyl 5-phosphate <=> L-Glutamate 5-semialdehyde. Reaction R03313.
3. L-Glutamate 5-semialdehyde <=> (S)-1-Pyrroline-5-carboxylate. L-Glutamate 5-semialdehyde <=> (S)-1-Pyrroline-5-carboxylate + H2O (R03314). Non-enzymatic.
4. (S)-1-Pyrroline-5-carboxylate <=> L-Proline. L-Proline + NADP+ <=> (S)-1-Pyrroline-5-carboxylate + NADPH + H+ (R01251, EC 1.5.1.2). Catalysed by pyrroline-5-carboxylate reductase: proC (QYQ93_27480).

[Reaction sequence 46 (genes listed for only part of it)]
1. Sulfate <=> Adenylyl sulfate. ATP + Sulfate <=> Diphosphate + Adenylyl sulfate (R00529, EC 2.7.7.4). Catalysed by bifunctional enzyme CysN/CysC: cysN (QYQ93_04735); sulfate adenylyltransferase subunit 2: cysD (QYQ93_04730).
2. Adenylyl sulfate <=> 3'-Phosphoadenylyl sulfate. ATP + Adenylyl sulfate <=> ADP + 3'-Phosphoadenylyl sulfate (R00509, EC 2.7.1.25). Catalysed by bifunctional enzyme CysN/CysC: cysN.
3. 3'-Phosphoadenylyl sulfate <=> Sulfite. Reaction R02021.
4. Sulfite <=> Hydrogen sulfide. Reaction R00858 or R00859.

[Reaction sequence 47 (genes listed for only part of it)]
1. alpha-D-Glucose <=> alpha-D-Glucose 6-phosphate. Reaction R01786 or R02189.
2. alpha-D-Glucose 6-phosphate <=> D-Glucose 1-phosphate. D-Glucose 1-phosphate <=> alpha-D-Glucose 6-phosphate (R00959, EC 5.4.2.2). Catalysed by phosphoglucomutase: pgm (QYQ93_14300).
3. D-Glucose 1-phosphate <=> UDP-glucose. UTP + D-Glucose 1-phosphate <=> Diphosphate + UDP-glucose (R00289, EC 2.7.7.9). Catalysed by UTP--glucose-1-phosphate uridylyltransferase: galU (QYQ93_15065).

[Reaction sequence 48]
1. Anthranilate <=> Catechol. Anthranilate + Oxygen + NADH + H+ <=> Catechol + Ammonia + CO2 + NAD+ (R00823, EC 1.14.12.1). Catalysed by anthranilate 1,2-dioxygenase (deaminating, decarboxylating) large subunit: antA (QYQ93_24415); anthranilate 1,2-dioxygenase (deaminating, decarboxylating) small subunit: antB (QYQ93_24420); anthranilate 1,2-dioxygenase reductase component: antC (QYQ93_24425). Alternatively: Anthranilate + Oxygen + NADPH + H+ <=> Catechol + Ammonia + CO2 + NADP+ (R00825, EC 1.14.12.1). Catalysed by anthranilate 1,2-dioxygenase (deaminating, decarboxylating) large subunit: antA; anthranilate 1,2-dioxygenase (deaminating, decarboxylating) small subunit: antB; anthranilate 1,2-dioxygenase reductase component: antC.

[Reaction sequence 49 (genes listed for only part of it)]
1. Phosphatidate <=> CDP-diacylglycerol. Reaction R01799.
2. CDP-diacylglycerol <=> Phosphatidylserine. CDP-diacylglycerol + L-Serine <=> CMP + Phosphatidylserine (R01800, EC 2.7.8.8). Catalysed by CDP-diacylglycerol---serine O-phosphatidyltransferase: pssA (QYQ93_13895); CDP-diacylglycerol---serine O-phosphatidyltransferase: pssA (QYQ93_24550).
3. Phosphatidylserine <=> Phosphatidylethanolamine. Phosphatidylserine <=> Phosphatidylethanolamine + CO2 (R02055, EC 4.1.1.65). Catalysed by phosphatidylserine decarboxylase: asd (QYQ93_03390).

[Reaction sequence 50]
1. L-Proline <=> (S)-1-Pyrroline-5-carboxylate. L-Proline + Quinone <=> (S)-1-Pyrroline-5-carboxylate + Hydroquinone (R01253, EC 1.5.5.2). Catalysed by RHH-type transcriptional regulator, proline utilization regulon repressor / proline dehydrogenase / delta 1-pyrroline-5-carboxylate dehydrogenase: putA (QYQ93_03160).
2. (S)-1-Pyrroline-5-carboxylate <=> L-Glutamate 5-semialdehyde. L-Glutamate 5-semialdehyde <=> (S)-1-Pyrroline-5-carboxylate + H2O (R03314). Non-enzymatic.
3. L-Glutamate 5-semialdehyde <=> L-Glutamate. L-Glutamate 5-semialdehyde + NADP+ + H2O <=> L-Glutamate + NADPH + H+ (R13148, EC 1.2.1.88). Catalysed by RHH-type transcriptional regulator, proline utilization regulon repressor / proline dehydrogenase / delta 1-pyrroline-5-carboxylate dehydrogenase: putA.

[Reaction sequence 51 (genes listed for only part of it)]
1. GTP <=> Formamidopyrimidine nucleoside triphosphate. Reaction R00428 (folE, folE2), as in step 1 of reaction sequence 9.
2. Formamidopyrimidine nucleoside triphosphate <=> 2,5-Diaminopyrimidine nucleoside triphosphate. Reaction R05046 (folE, folE2), as in step 2 of reaction sequence 9.
3. 2,5-Diaminopyrimidine nucleoside triphosphate <=> 2,5-Diamino-6-(5'-triphosphoryl-3',4'-trihydroxy-2'-oxopentyl)-amino-4-oxopyrimidine. Reaction R05048 (folE, folE2), as in step 3 of reaction sequence 9.
4. 2,5-Diamino-6-(5'-triphosphoryl-3',4'-trihydroxy-2'-oxopentyl)-amino-4-oxopyrimidine <=> 7,8-Dihydroneopterin 3'-triphosphate. Reaction R04639 (folE, folE2), as in step 4 of reaction sequence 9.
5. 7,8-Dihydroneopterin 3'-triphosphate <=> Dihydroneopterin phosphate. Reaction R04638.
6. Dihydroneopterin phosphate <=> 7,8-Dihydroneopterin. Reaction R04621.
7. 7,8-Dihydroneopterin <=> 6-(Hydroxymethyl)-7,8-dihydropterin. 7,8-Dihydroneopterin <=> Glycolaldehyde + 6-(Hydroxymethyl)-7,8-dihydropterin (R03504, EC 4.1.2.25). Catalysed by 7,8-dihydroneopterin aldolase/epimerase/oxygenase: folB (QYQ93_26595).
8. 6-(Hydroxymethyl)-7,8-dihydropterin <=> 6-Hydroxymethyl-7,8-dihydropterin diphosphate. ATP + 6-(Hydroxymethyl)-7,8-dihydropterin <=> AMP + 6-Hydroxymethyl-7,8-dihydropterin diphosphate (R03503, EC 2.7.6.3). Catalysed by 2-amino-4-hydroxy-6-hydroxymethyldihydropteridine diphosphokinase: folK (QYQ93_24660), folK (QYQ93_26590).
9. From the product of step 7: 6-(Hydroxymethyl)-7,8-dihydropterin <=> Dihydropteroate. 6-(Hydroxymethyl)-7,8-dihydropterin + 4-Aminobenzoate <=> Dihydropteroate + H2O (R03066, EC 2.5.1.15). Catalysed by dihydropteroate synthase: folP (QYQ93_24765).
10. From the product of step 8: 6-Hydroxymethyl-7,8-dihydropterin diphosphate <=> Dihydropteroate. 6-Hydroxymethyl-7,8-dihydropterin diphosphate + 4-Aminobenzoate <=> Diphosphate + Dihydropteroate (R03067, EC 2.5.1.15). Catalysed by dihydropteroate synthase: folP.
11. Dihydropteroate <=> Dihydrofolate. ATP + Dihydropteroate + L-Glutamate <=> ADP + Orthophosphate + Dihydrofolate (R02237, EC 6.3.2.12, 6.3.2.17). Catalysed by dihydrofolate synthase / folylpolyglutamate synthase: folC (QYQ93_19395).
12. Dihydrofolate <=> Tetrahydrofolate. Tetrahydrofolate + NAD+ <=> Dihydrofolate + NADH + H+ (R00936, EC 1.5.1.3). Catalysed by dihydromonapterin reductase / dihydrofolate reductase: folM (QYQ93_24225). Alternatively: Tetrahydrofolate + NADP+ <=> Dihydrofolate + NADPH + H+ (R00939, EC 1.5.1.3). Catalysed by dihydromonapterin reductase / dihydrofolate reductase: folM.

[Reaction sequence 52 (genes listed for only part of it)]
1. beta-D-Glucose 6-phosphate <=> D-Glucono-1,5-lactone 6-phosphate. Reaction R02736 (zwf), as in step 1 of reaction sequence 22. Alternatively: Reaction R10907 (zwf), as in step 1 of reaction sequence 22.
2. D-Glucono-1,5-lactone 6-phosphate <=> 6-Phospho-D-gluconate. Reaction R02035 (pgl, QYQ93_16435), as in step 2 of reaction sequence 22.
3. 6-Phospho-D-gluconate <=> D-Ribulose 5-phosphate. Reaction R01528 (gnd), as in step 3 of reaction sequence 22. Alternatively: Reaction R10221 (gnd), as in step 3 of reaction sequence 22.
4. D-Ribulose 5-phosphate <=> D-Xylulose 5-phosphate. Reaction R01529 (rpe), as in step 4 of reaction sequence 37.
5. From the product of step 3: D-Ribulose 5-phosphate <=> D-Ribose 5-phosphate. Reaction R01056 (rpiA, rpiB), as in step 5 of reaction sequence 37.
6. D-Ribose 5-phosphate + D-Xylulose 5-phosphate <=> Sedoheptulose 7-phosphate + D-Glyceraldehyde 3-phosphate. Reaction R01641.
7. Sedoheptulose 7-phosphate + D-Glyceraldehyde 3-phosphate <=> D-Erythrose 4-phosphate + D-Fructose 6-phosphate. Reaction R08575 (tal), as in step 2 of reaction sequence 37.
8. D-Erythrose 4-phosphate + D-Xylulose 5-phosphate <=> D-Fructose 6-phosphate + D-Glyceraldehyde 3-phosphate. Reaction R01067.
9. D-Fructose 6-phosphate <=> alpha-D-Glucose 6-phosphate. alpha-D-Glucose 6-phosphate <=> D-Fructose 6-phosphate (R13199, EC 5.3.1.9). Catalysed by glucose-6-phosphate isomerase: pgi (QYQ93_24675).
10. alpha-D-Glucose 6-phosphate <=> beta-D-Glucose 6-phosphate (R02739, EC 5.3.1.9). Catalysed by glucose-6-phosphate isomerase: pgi.

[Reaction sequence 53 (genes listed for only part of it)]
1. UDP-N-acetyl-alpha-D-glucosamine <=> UDP-3-O-(3-hydroxytetradecanoyl)-N-acetylglucosamine. (3R)-3-Hydroxytetradecanoyl-[acyl-carrier protein] + UDP-N-acetyl-alpha-D-glucosamine <=> Acyl-carrier protein + UDP-3-O-(3-hydroxytetradecanoyl)-N-acetylglucosamine (R04567, EC 2.3.1.129). Catalysed by UDP-N-acetylglucosamine acyltransferase: lpxA (QYQ93_07365).
2. UDP-3-O-(3-hydroxytetradecanoyl)-N-acetylglucosamine <=> UDP-3-O-(3-hydroxytetradecanoyl)-D-glucosamine. UDP-3-O-(3-hydroxytetradecanoyl)-N-acetylglucosamine + H2O <=> UDP-3-O-(3-hydroxytetradecanoyl)-D-glucosamine + Acetate (R04587, EC 3.5.1.108). Catalysed by UDP-3-O-[3-hydroxymyristoyl] N-acetylglucosamine deacetylase: lpxC (QYQ93_05700).
3. UDP-3-O-(3-hydroxytetradecanoyl)-D-glucosamine <=> UDP-2,3-bis(3-hydroxytetradecanoyl)glucosamine. UDP-3-O-(3-hydroxytetradecanoyl)-D-glucosamine + (3R)-3-Hydroxytetradecanoyl-[acyl-carrier protein] <=> UDP-2,3-bis(3-hydroxytetradecanoyl)glucosamine + Acyl-carrier protein (R04550, EC 2.3.1.191). Catalysed by UDP-3-O-[3-hydroxymyristoyl] glucosamine N-acyltransferase: lpxD (QYQ93_07355).
4. UDP-2,3-bis(3-hydroxytetradecanoyl)glucosamine <=> Lipid X. UDP-2,3-bis(3-hydroxytetradecanoyl)glucosamine + H2O <=> UMP + Lipid X (R04549, EC 3.6.1.54). Catalysed by UDP-2,3-diacylglucosamine hydrolase: lpxH (QYQ93_17985).
5. UDP-2,3-bis(3-hydroxytetradecanoyl)glucosamine + Lipid X <=> Lipid A disaccharide. UDP-2,3-bis(3-hydroxytetradecanoyl)glucosamine + Lipid X <=> UDP + Lipid A disaccharide (R04606, EC 2.4.1.182). Catalysed by lipid-A-disaccharide synthase: lpxB (QYQ93_07370).
6. Lipid A disaccharide <=> 2,3,2'3'-Tetrakis(3-hydroxytetradecanoyl)-D-glucosaminyl-1,6-beta-D-glucosamine 1,4'-bisphosphate. ATP + Lipid A disaccharide <=> ADP + 2,3,2'3'-Tetrakis(3-hydroxytetradecanoyl)-D-glucosaminyl-1,6-beta-D-glucosamine 1,4'-bisphosphate (R04657, EC 2.7.1.130). Catalysed by tetraacyldisaccharide 4'-kinase: lpxK (QYQ93_17485).
7. 2,3,2'3'-Tetrakis(3-hydroxytetradecanoyl)-D-glucosaminyl-1,6-beta-D-glucosamine 1,4'-bisphosphate <=> 3-Deoxy-D-manno-octulosonyl-lipid IV(A). 2,3,2'3'-Tetrakis(3-hydroxytetradecanoyl)-D-glucosaminyl-1,6-beta-D-glucosamine 1,4'-bisphosphate + CMP-3-deoxy-D-manno-octulosonate <=> 3-Deoxy-D-manno-octulosonyl-lipid IV(A) + CMP (R04658, EC 2.4.99.12). Catalysed by 3-deoxy-D-manno-octulosonic-acid transferase: waaA (QYQ93_03320).
8. 3-Deoxy-D-manno-octulosonyl-lipid IV(A) <=> KDO2-lipid IVA. 3-Deoxy-D-manno-octulosonyl-lipid IV(A) + CMP-3-deoxy-D-manno-octulosonate <=> KDO2-lipid IVA + CMP (R05074, EC 2.4.99.13). Catalysed by 3-deoxy-D-manno-octulosonic-acid transferase: waaA.
9. KDO2-lipid IVA <=> Lauroyl-KDO2-lipid IV(A). Reaction R05146.
10. Lauroyl-KDO2-lipid IV(A) <=> KDO2-lipid A. Reaction R05075.

[Reaction sequence 54 (genes listed for only part of it)]
1. CO2 + D-Ribulose 1,5-bisphosphate <=> 3-Phospho-D-glycerate. Reaction R00024.
2. 3-Phospho-D-glycerate <=> 3-Phospho-D-glyceroyl phosphate. Reaction R01512.
3. 3-Phospho-D-glyceroyl phosphate <=> D-Glyceraldehyde 3-phosphate. Reaction R01061 (QYQ93_08805), as in step 2 of reaction sequence 21.
4. D-Glyceraldehyde 3-phosphate <=> Glycerone phosphate. Reaction R01015 (tpiA), as in step 1 of reaction sequence 21.
5. D-Glyceraldehyde 3-phosphate + Glycerone phosphate <=> D-Fructose 1,6-bisphosphate. D-Fructose 1,6-bisphosphate <=> Glycerone phosphate + D-Glyceraldehyde 3-phosphate (R01068, EC 4.1.2.13). Catalysed by fructose-bisphosphate aldolase, class II: fba (QYQ93_27150).
6. D-Fructose 1,6-bisphosphate <=> D-Fructose 6-phosphate. Reaction R00762.
7. D-Fructose 6-phosphate + D-Glyceraldehyde 3-phosphate <=> D-Erythrose 4-phosphate + D-Xylulose 5-phosphate. Reaction R01067.
8. D-Erythrose 4-phosphate + Glycerone phosphate <=> Sedoheptulose 1,7-bisphosphate. Sedoheptulose 1,7-bisphosphate <=> Glycerone phosphate + D-Erythrose 4-phosphate (R01829, EC 4.1.2.13). Catalysed by fructose-bisphosphate aldolase, class II: fba.
9. From the product of step 7: D-Erythrose 4-phosphate + D-Fructose 6-phosphate <=> Sedoheptulose 7-phosphate + D-Glyceraldehyde 3-phosphate. Reaction R08575 (tal), as in step 2 of reaction sequence 37.
10. From the product of step 8: Sedoheptulose 1,7-bisphosphate <=> Sedoheptulose 7-phosphate. Reaction R01845.
11. Sedoheptulose 7-phosphate + D-Glyceraldehyde 3-phosphate <=> D-Ribose 5-phosphate + D-Xylulose 5-phosphate. Reaction R01641.
12. D-Ribose 5-phosphate <=> D-Ribulose 5-phosphate. Reaction R01056 (rpiA, rpiB), as in step 5 of reaction sequence 37.
13. From the product of step 11: D-Xylulose 5-phosphate <=> D-Ribulose 5-phosphate. Reaction R01529 (rpe), as in step 4 of reaction sequence 37.
14. D-Ribulose 5-phosphate <=> D-Ribulose 1,5-bisphosphate. Reaction R01523.

[Reaction sequence 55 (genes listed for only part of it)]
1. L-Glutamyl-tRNA(Glu) <=> (S)-4-Amino-5-oxopentanoate. Reaction R04109 (hemA), as in step 2 of reaction sequence 4.
2. (S)-4-Amino-5-oxopentanoate <=> 5-Aminolevulinate. Reaction R02272 (hemL), as in step 3 of reaction sequence 4.
3. 5-Aminolevulinate <=> Porphobilinogen. Reaction R00036 (hemB), as in step 4 of reaction sequence 4.
4. Porphobilinogen <=> Hydroxymethylbilane. Reaction R00084 (hemC), as in step 5 of reaction sequence 4.
5. Hydroxymethylbilane <=> Uroporphyrinogen III. Reaction R03165.
6. Uroporphyrinogen III <=> Precorrin 2. 2 S-Adenosyl-L-methionine + Uroporphyrinogen III <=> 2 S-Adenosyl-L-homocysteine + Precorrin 2 (R03194, EC 2.1.1.107). Catalysed by uroporphyrin-III C-methyltransferase / precorrin-2 dehydrogenase / sirohydrochlorin ferrochelatase: cysG (QYQ93_17615); uroporphyrin-III C-methyltransferase: cobA (QYQ93_11235), cobA (QYQ93_21510).
7. Precorrin 2 <=> Sirohydrochlorin. Precorrin 2 + NAD+ <=> Sirohydrochlorin + NADH + H+ (R03947, EC 1.3.1.76). Catalysed by uroporphyrin-III C-methyltransferase / precorrin-2 dehydrogenase / sirohydrochlorin ferrochelatase: cysG.
8. Sirohydrochlorin <=> Siroheme. Siroheme + 2 H+ <=> Fe2+ + Sirohydrochlorin (R02864, EC 4.99.1.4). Catalysed by uroporphyrin-III C-methyltransferase / precorrin-2 dehydrogenase / sirohydrochlorin ferrochelatase: cysG.

[Reaction sequence 56 (genes listed for only part of it)]
1. Uroporphyrinogen III <=> Precorrin 2. Reaction R03194 (cysG, cobA), as in step 6 of reaction sequence 55.
2. Precorrin 2 <=> Precorrin 3A. Reaction R03948.
3. Precorrin 3A <=> Precorrin 3B. Precorrin 3A + Oxygen + NADH + H+ <=> Precorrin 3B + NAD+ + H2O (R05217, EC 1.14.13.83). Catalysed by precorrin-3B synthase: cobG (QYQ93_03890).
4. Precorrin 3B <=> Precorrin 4. S-Adenosyl-L-methionine + Precorrin 3B <=> S-Adenosyl-L-homocysteine + Precorrin 4 (R05180, EC 2.1.1.131). Catalysed by cobalt-precorrin 5A hydrolase / cobalt-factor III methyltransferase / precorrin-3B C17-methyltransferase: cobJ (QYQ93_03905).
5. Precorrin 4 <=> Precorrin 5. S-Adenosyl-L-methionine + Precorrin 4 <=> S-Adenosyl-L-homocysteine + Precorrin 5 (R05181, EC 2.1.1.133). Catalysed by precorrin-4/cobalt-precorrin-4 C11-methyltransferase: cobM (QYQ93_13015).
6. Precorrin 5 <=> Precorrin 6X. Precorrin 6X + Acetate + S-Adenosyl-L-homocysteine <=> Precorrin 5 + S-Adenosyl-L-methionine + H2O (R05219, EC 2.1.1.152). Catalysed by precorrin-6A synthase: cobF (QYQ93_12135).
7. Precorrin 6X <=> Precorrin 6Y. Reaction R05150.
8. Precorrin 6Y <=> Precorrin 8X. 2 S-Adenosyl-L-methionine + Precorrin 6Y <=> 2 S-Adenosyl-L-homocysteine + Precorrin 8X + CO2 (R05149, EC 2.1.1.132). Catalysed by precorrin-6B C5,15-methyltransferase / cobalt-precorrin-6B C5,C15-methyltransferase: cbiE (QYQ93_03885).
9. Precorrin 8X <=> Hydrogenobyrinate. Reaction R05177.
10. Hydrogenobyrinate <=> Hydrogenobyrinate a,c diamide. Reaction R05224.
11. Hydrogenobyrinate a,c diamide <=> Cob(II)yrinate a,c diamide. Hydrogenobyrinate a,c diamide + Cobalt ion + ATP + H2O <=> Cob(II)yrinate a,c diamide + Orthophosphate + ADP + H+ (R05227, EC 6.6.1.2). Catalysed by cobaltochelatase CobN: cobN (QYQ93_13055).

[Reaction sequence 57 (genes listed for only part of it)]
1. L-Glutamate <=> N-Acetyl-L-glutamate. Reaction R00259 (argJ, argA), as in step 1 of reaction sequence 15.
2. N-Acetyl-L-glutamate <=> N-Acetyl-L-glutamate 5-phosphate. Reaction R02649 (argB), as in step 2 of reaction sequence 15.
3. N-Acetyl-L-glutamate 5-phosphate <=> N-Acetyl-L-glutamate 5-semialdehyde. Reaction R03443 (argC), as in step 3 of reaction sequence 15.
4. N-Acetyl-L-glutamate 5-semialdehyde <=> N-Acetylornithine. Reaction R02283 (QYQ93_08985), as in step 4 of reaction sequence 15.
5. N-Acetylornithine + Carbamoyl phosphate <=> N-Acetyl-L-citrulline. Reaction R07245.
6. N-Acetyl-L-citrulline <=> L-Citrulline. N-Acetyl-L-citrulline + H2O <=> Acetate + L-Citrulline (R09107, EC 3.5.1.16). Catalysed by acetylornithine deacetylase: argE.
7. L-Citrulline + L-Aspartate <=> N-(L-Arginino)succinate. Reaction R01954.
8. N-(L-Arginino)succinate <=> L-Arginine + Fumarate. N-(L-Arginino)succinate <=> Fumarate + L-Arginine (R01086, EC 4.3.2.1). Catalysed by argininosuccinate lyase: argH (QYQ93_22460), argH (QYQ93_28320).

[Reaction sequence 58 (genes listed for only part of it)]
1. L-Tryptophan <=> L-Formylkynurenine. L-Tryptophan + Oxygen <=> L-Formylkynurenine (R00678, EC 1.13.11.11). Catalysed by tryptophan 2,3-dioxygenase: kynA (QYQ93_24435).
2. L-Formylkynurenine <=> L-Kynurenine. L-Formylkynurenine + H2O <=> Formate + L-Kynurenine (R01959, EC 3.5.1.9). Catalysed by arylformamidase: kynB (QYQ93_24440).
3. L-Kynurenine <=> 3-Hydroxy-L-kynurenine. Reaction R01960.
4. 3-Hydroxy-L-kynurenine <=> 3-Hydroxyanthranilate. 3-Hydroxy-L-kynurenine + H2O <=> 3-Hydroxyanthranilate + L-Alanine (R02668, EC 3.7.1.3). Catalysed by kynureninase: kynU (QYQ93_24380).
5. 3-Hydroxyanthranilate <=> 2-Amino-3-carboxymuconate semialdehyde. Reaction R02665.
6. 2-Amino-3-carboxymuconate semialdehyde <=> Quinolinate. Quinolinate + H2O <=> 2-Amino-3-carboxymuconate semialdehyde (R04293). Non-enzymatic.
7. Quinolinate <=> Nicotinate D-ribonucleotide. Reaction R03348 (nadC), as in step 3 of reaction sequence 23.
8. Nicotinate D-ribonucleotide <=> Deamino-NAD+. Reaction R03005 (nadD), as in step 4 of reaction sequence 23.
9. Deamino-NAD+ <=> NAD+. Reaction R00189 (nadE), as in step 5 of reaction sequence 23.

[Reaction sequence 59]
1. Malonyl-[acyl-carrier protein] <=> Malonyl-[acp] methyl ester. S-Adenosyl-L-methionine + Malonyl-[acyl-carrier protein] <=> S-Adenosyl-L-homocysteine + Malonyl-[acp] methyl ester (R09543, EC 2.1.1.197). Catalysed by malonyl-CoA O-methyltransferase: bioC (QYQ93_26730).

This pathway is Metabolic pathways - Pseudomonas khavaziana.
KEGG pathway pkv01100
